Organism: Bos taurus
Category: Metabolite Pathway / Metabolic
Propagated by homology from SMP0039679

Description
A triglyceride (TG, triacylglycerol, TAG, or triacylglyceride) is an ester derived from glycerol and three fatty acids. Triglycerides are the main constituents of body fat in humans and other animals, as well as vegetable fat. They are also present in the blood to enable the bidirectional transference of adipose fat and blood glucose from the liver, and are a major component of human skin oils. (Wikipedia) De novo biosynthesis of triglycerides is also known as the phosphatidic acid pathway, and it is mainly associated with the liver and adipose tissue. All membrane-localized enzymes are coloured dark green in the image. First, dihydroxyacetone phosphate (or glycerone phosphate) from glycolysis is used by the cytosolic enzyme glycerol-3-phosphate dehydrogenase [NAD(+)] to synthesize sn-glycerol 3-phosphate. Second, the mitochondrial outer membrane enzyme glycerol-3-phosphate acyltransferase esterifies an acyl-group to the sn-1 position of sn-glycerol 3-phosphate to form 1-acyl-sn-glycerol 3-phosphate (lysophosphatidic acid or LPA). The next three steps are localized to the endoplasmic reticulum membrane. The enzyme 1-acyl-sn-glycerol-3-phosphate acyltransferase converts LPA into phosphatidic acid (1,2-diacyl-sn-glycerol 3-phosphate) by esterifying an acyl-group to the sn-2 position of the glycerol backbone. Next, magnesium-dependent phosphatidate phosphatase catalyzes the conversion of phosphatidic acid into diacylglycerol. Last, the enzyme diacylglycerol O-acyltransferase synthesizes triacylglycerol from diacylglycerol and a fatty acyl-CoA.

Proteins
Glycerol-3-phosphate dehydrogenase [NAD(+)], cytoplasmic (GPD1, Q5EA88)

Metabolites
Anteisoheneicosanoyl-CoA; Coenzyme A; DG(i-19:0/a-21:0/0:0); Dihydroxyacetone phosphate; Glycerol 3-phosphate; Hydrogen Ion; Isononadecanoyl-CoA; LysoPA(i-19:0/0:0); NAD; NADH; PA(i-19:0/a-21:0); Phosphate; TG(i-19:0/a-21:0/16:0); Water

Reactions among these elements
1. Dihydroxyacetone phosphate + NADH => Glycerol 3-phosphate + NAD; catalyst: Glycerol-3-phosphate dehydrogenase [NAD(+)], cytoplasmic (GPD1)
2. Isononadecanoyl-CoA + Glycerol 3-phosphate => Coenzyme A + LysoPA(i-19:0/0:0); catalyst: Glycerol-3-phosphate acyltransferase (GNPAT), glycerol-3-phosphate acyltransferase
3. LysoPA(i-19:0/0:0) + Anteisoheneicosanoyl-CoA => Coenzyme A + PA(i-19:0/a-21:0); catalyst: 1-Acyl-sn-glycerol-3-phosphate acyltransferase
4. PA(i-19:0/a-21:0) + Water => DG(i-19:0/a-21:0/0:0) + Phosphate; catalyst: Phosphatidate phosphatase

References
PMID 16305752, PMID 16276094, PMID 11860120, PMID 19393038, PMID 11827942, PMID 12077321

Pathway: De Novo Triacylglycerol Biosynthesis TG(i-19:0/a-21:0/16:0) (SMP0163682)